# Fatty acid metabolism - Bacillus cereus ATCC 10987
KEGG pathway bca01212
Organism: Bacillus cereus ATCC 10987 (Prokaryotes > Bacteria > Bacilli > Bacillus)
Genes are placed on KEGG's reference pathway by orthology. The organism may not use every step.
Class: Pathway map

[Fatty acid biosynthesis, elongation (module M00083, complete in this genome)]
1) Acetyl-[acyl-carrier protein] + Malonyl-[acyl-carrier protein] => Acetoacetyl-[acp]. Acetyl-[acyl-carrier protein] + Malonyl-[acyl-carrier protein] <=> Acetoacetyl-[acp] + CO2 + Acyl-carrier protein (R04355, EC 2.3.1.179). Catalysed by 3-oxoacyl-[acyl-carrier-protein] synthase II: fabF (BCE_1294).
2) Acetoacetyl-[acp] => (3R)-3-Hydroxybutanoyl-[acyl-carrier protein]. (3R)-3-Hydroxybutanoyl-[acyl-carrier protein] + NADP+ <=> Acetoacetyl-[acp] + NADPH + H+ (R04533, EC 1.1.1.100). Catalysed by 3-oxoacyl-[acyl-carrier protein] reductase: BCE_0194, BCE_3355, BCE_3570, BCE_3820, fabG (BCE_3893), BCE_4759.
3) (3R)-3-Hydroxybutanoyl-[acyl-carrier protein] => But-2-enoyl-[acyl-carrier protein]. (3R)-3-Hydroxybutanoyl-[acyl-carrier protein] <=> But-2-enoyl-[acyl-carrier protein] + H2O (R04428, EC 4.2.1.59). Catalysed by 3-hydroxyacyl-[acyl-carrier-protein] dehydratase: BCE_2939, fabZ (BCE_5401).
4) But-2-enoyl-[acyl-carrier protein] => Butyryl-[acp]. Butyryl-[acp] + NAD+ <=> But-2-enoyl-[acyl-carrier protein] + NADH + H+ (R04429, EC 1.3.1.9). Catalysed by enoyl-[acyl-carrier protein] reductase I: fabI (BCE_1339). Alternatively: Butyryl-[acp] + NADP+ <=> But-2-enoyl-[acyl-carrier protein] + NADPH + H+ (R04430, EC 1.3.1.10). Catalysed by enoyl-[acyl-carrier protein] reductase I: fabI.
5) Butyryl-[acp] + Malonyl-[acyl-carrier protein] => 3-Oxohexanoyl-[acp]. Butyryl-[acp] + Malonyl-[acyl-carrier protein] <=> 3-Oxohexanoyl-[acp] + CO2 + Acyl-carrier protein (R04952, EC 2.3.1.179). Catalysed by 3-oxoacyl-[acyl-carrier-protein] synthase II: fabF.
6) 3-Oxohexanoyl-[acp] => (3R)-3-Hydroxyhexanoyl-[acyl-carrier protein]. (3R)-3-Hydroxyhexanoyl-[acyl-carrier protein] + NADP+ <=> 3-Oxohexanoyl-[acp] + NADPH + H+ (R04953, EC 1.1.1.100). Catalysed by 3-oxoacyl-[acyl-carrier protein] reductase: BCE_0194, BCE_3355, BCE_3570, BCE_3820, fabG, BCE_4759.
7) (3R)-3-Hydroxyhexanoyl-[acyl-carrier protein] => trans-Hex-2-enoyl-[acp]. (3R)-3-Hydroxyhexanoyl-[acyl-carrier protein] <=> trans-Hex-2-enoyl-[acp] + H2O (R04954, EC 4.2.1.59). Catalysed by 3-hydroxyacyl-[acyl-carrier-protein] dehydratase: BCE_2939, fabZ.
8) trans-Hex-2-enoyl-[acp] => Hexanoyl-[acp]. Hexanoyl-[acp] + NAD+ <=> trans-Hex-2-enoyl-[acp] + NADH + H+ (R04955, EC 1.3.1.9). Catalysed by enoyl-[acyl-carrier protein] reductase I: fabI. Alternatively: Hexanoyl-[acp] + NADP+ <=> trans-Hex-2-enoyl-[acp] + NADPH + H+ (R04956, EC 1.3.1.10). Catalysed by enoyl-[acyl-carrier protein] reductase I: fabI.
9) Hexanoyl-[acp] + Malonyl-[acyl-carrier protein] => 3-Oxooctanoyl-[acp]. Hexanoyl-[acp] + Malonyl-[acyl-carrier protein] <=> 3-Oxooctanoyl-[acp] + CO2 + Acyl-carrier protein (R04957, EC 2.3.1.179). Catalysed by 3-oxoacyl-[acyl-carrier-protein] synthase II: fabF.
10) 3-Oxooctanoyl-[acp] => (3R)-3-Hydroxyoctanoyl-[acyl-carrier protein]. (3R)-3-Hydroxyoctanoyl-[acyl-carrier protein] + NADP+ <=> 3-Oxooctanoyl-[acp] + NADPH + H+ (R04536, EC 1.1.1.100). Catalysed by 3-oxoacyl-[acyl-carrier protein] reductase: BCE_0194, BCE_3355, BCE_3570, BCE_3820, fabG, BCE_4759.
11) (3R)-3-Hydroxyoctanoyl-[acyl-carrier protein] => trans-Oct-2-enoyl-[acp]. (3R)-3-Hydroxyoctanoyl-[acyl-carrier protein] <=> trans-Oct-2-enoyl-[acp] + H2O (R04537, EC 4.2.1.59). Catalysed by 3-hydroxyacyl-[acyl-carrier-protein] dehydratase: BCE_2939, fabZ.
12) trans-Oct-2-enoyl-[acp] => Octanoyl-[acp]. Octanoyl-[acp] + NAD+ <=> trans-Oct-2-enoyl-[acp] + NADH + H+ (R04958, EC 1.3.1.9). Catalysed by enoyl-[acyl-carrier protein] reductase I: fabI. Alternatively: Octanoyl-[acp] + NADP+ <=> trans-Oct-2-enoyl-[acp] + NADPH + H+ (R04959, EC 1.3.1.10). Catalysed by enoyl-[acyl-carrier protein] reductase I: fabI.
13) Octanoyl-[acp] + Malonyl-[acyl-carrier protein] => 3-Oxodecanoyl-[acp]. Octanoyl-[acp] + Malonyl-[acyl-carrier protein] <=> 3-Oxodecanoyl-[acp] + CO2 + Acyl-carrier protein (R04960, EC 2.3.1.179). Catalysed by 3-oxoacyl-[acyl-carrier-protein] synthase II: fabF.
14) 3-Oxodecanoyl-[acp] => (3R)-3-Hydroxydecanoyl-[acyl-carrier protein]. (3R)-3-Hydroxydecanoyl-[acyl-carrier protein] + NADP+ <=> 3-Oxodecanoyl-[acp] + NADPH (R04534, EC 1.1.1.100). Catalysed by 3-oxoacyl-[acyl-carrier protein] reductase: BCE_0194, BCE_3355, BCE_3570, BCE_3820, fabG, BCE_4759.
15) (3R)-3-Hydroxydecanoyl-[acyl-carrier protein] => trans-Dec-2-enoyl-[acp]. (3R)-3-Hydroxydecanoyl-[acyl-carrier protein] <=> trans-Dec-2-enoyl-[acp] + H2O (R04535, EC 4.2.1.59). Catalysed by 3-hydroxyacyl-[acyl-carrier-protein] dehydratase: BCE_2939, fabZ.
16) trans-Dec-2-enoyl-[acp] => Decanoyl-[acp]. Decanoyl-[acp] + NAD+ <=> trans-Dec-2-enoyl-[acp] + NADH + H+ (R04961, EC 1.3.1.9). Catalysed by enoyl-[acyl-carrier protein] reductase I: fabI. Alternatively: Decanoyl-[acp] + NADP+ <=> trans-Dec-2-enoyl-[acp] + NADPH + H+ (R04962, EC 1.3.1.10). Catalysed by enoyl-[acyl-carrier protein] reductase I: fabI.
17) Decanoyl-[acp] + Malonyl-[acyl-carrier protein] => 3-Oxododecanoyl-[acp]. Decanoyl-[acp] + Malonyl-[acyl-carrier protein] <=> 3-Oxododecanoyl-[acp] + CO2 + Acyl-carrier protein (R04963, EC 2.3.1.179). Catalysed by 3-oxoacyl-[acyl-carrier-protein] synthase II: fabF.
18) 3-Oxododecanoyl-[acp] => (3R)-3-Hydroxydodecanoyl-[acyl-carrier protein]. (3R)-3-Hydroxydodecanoyl-[acyl-carrier protein] + NADP+ <=> 3-Oxododecanoyl-[acp] + NADPH + H+ (R04964, EC 1.1.1.100). Catalysed by 3-oxoacyl-[acyl-carrier protein] reductase: BCE_0194, BCE_3355, BCE_3570, BCE_3820, fabG, BCE_4759.
19) (3R)-3-Hydroxydodecanoyl-[acyl-carrier protein] => trans-Dodec-2-enoyl-[acp]. (3R)-3-Hydroxydodecanoyl-[acyl-carrier protein] <=> trans-Dodec-2-enoyl-[acp] + H2O (R04965, EC 4.2.1.59). Catalysed by 3-hydroxyacyl-[acyl-carrier-protein] dehydratase: BCE_2939, fabZ.
20) trans-Dodec-2-enoyl-[acp] => Dodecanoyl-[acyl-carrier protein]. Dodecanoyl-[acyl-carrier protein] + NAD+ <=> trans-Dodec-2-enoyl-[acp] + NADH + H+ (R04724, EC 1.3.1.9). Catalysed by enoyl-[acyl-carrier protein] reductase I: fabI. Alternatively: Dodecanoyl-[acyl-carrier protein] + NADP+ <=> trans-Dodec-2-enoyl-[acp] + NADPH + H+ (R04725, EC 1.3.1.10). Catalysed by enoyl-[acyl-carrier protein] reductase I: fabI.
21) Dodecanoyl-[acyl-carrier protein] + Malonyl-[acyl-carrier protein] => 3-Oxotetradecanoyl-[acp]. Dodecanoyl-[acyl-carrier protein] + Malonyl-[acyl-carrier protein] <=> 3-Oxotetradecanoyl-[acp] + CO2 + Acyl-carrier protein (R04726, EC 2.3.1.179). Catalysed by 3-oxoacyl-[acyl-carrier-protein] synthase II: fabF.
22) 3-Oxotetradecanoyl-[acp] => (3R)-3-Hydroxytetradecanoyl-[acyl-carrier protein]. (3R)-3-Hydroxytetradecanoyl-[acyl-carrier protein] + NADP+ <=> 3-Oxotetradecanoyl-[acp] + NADPH + H+ (R04566, EC 1.1.1.100). Catalysed by 3-oxoacyl-[acyl-carrier protein] reductase: BCE_0194, BCE_3355, BCE_3570, BCE_3820, fabG, BCE_4759.
23) (3R)-3-Hydroxytetradecanoyl-[acyl-carrier protein] => trans-Tetradec-2-enoyl-[acp]. (3R)-3-Hydroxytetradecanoyl-[acyl-carrier protein] <=> trans-Tetradec-2-enoyl-[acp] + H2O (R04568, EC 4.2.1.59). Catalysed by 3-hydroxyacyl-[acyl-carrier-protein] dehydratase: BCE_2939, fabZ.
24) trans-Tetradec-2-enoyl-[acp] => Tetradecanoyl-[acp]. Tetradecanoyl-[acp] + NAD+ <=> trans-Tetradec-2-enoyl-[acp] + NADH + H+ (R04966, EC 1.3.1.9). Catalysed by enoyl-[acyl-carrier protein] reductase I: fabI. Alternatively: Tetradecanoyl-[acp] + NADP+ <=> trans-Tetradec-2-enoyl-[acp] + NADPH + H+ (R04967, EC 1.3.1.10). Catalysed by enoyl-[acyl-carrier protein] reductase I: fabI.
25) Tetradecanoyl-[acp] + Malonyl-[acyl-carrier protein] => 3-Oxohexadecanoyl-[acp]. Tetradecanoyl-[acp] + Malonyl-[acyl-carrier protein] <=> 3-Oxohexadecanoyl-[acp] + CO2 + Acyl-carrier protein (R04968, EC 2.3.1.179). Catalysed by 3-oxoacyl-[acyl-carrier-protein] synthase II: fabF.
26) 3-Oxohexadecanoyl-[acp] => (3R)-3-Hydroxypalmitoyl-[acyl-carrier protein]. (3R)-3-Hydroxypalmitoyl-[acyl-carrier protein] + NADP+ <=> 3-Oxohexadecanoyl-[acp] + NADPH + H+ (R04543, EC 1.1.1.100). Catalysed by 3-oxoacyl-[acyl-carrier protein] reductase: BCE_0194, BCE_3355, BCE_3570, BCE_3820, fabG, BCE_4759.
27) (3R)-3-Hydroxypalmitoyl-[acyl-carrier protein] => trans-Hexadec-2-enoyl-[acp]. (3R)-3-Hydroxypalmitoyl-[acyl-carrier protein] <=> trans-Hexadec-2-enoyl-[acp] + H2O (R04544, EC 4.2.1.59). Catalysed by 3-hydroxyacyl-[acyl-carrier-protein] dehydratase: BCE_2939, fabZ.
28) trans-Hexadec-2-enoyl-[acp] => Hexadecanoyl-[acp]. Hexadecanoyl-[acp] + NAD+ <=> trans-Hexadec-2-enoyl-[acp] + NADH + H+ (R04969, EC 1.3.1.9). Catalysed by enoyl-[acyl-carrier protein] reductase I: fabI. Alternatively: Hexadecanoyl-[acp] + NADP+ <=> trans-Hexadec-2-enoyl-[acp] + NADPH + H+ (R04970, EC 1.3.1.10). Catalysed by enoyl-[acyl-carrier protein] reductase I: fabI.

[Fatty acid biosynthesis, initiation (module M00082, complete in this genome)]
1) Acetyl-CoA => Malonyl-CoA. ATP + Acetyl-CoA + HCO3- <=> ADP + Orthophosphate + Malonyl-CoA (R00742, EC 6.4.1.2). Catalysed by acetyl-CoA carboxylase, biotin carboxylase subunit: BCE_2549, accC (BCE_4257); acetyl-CoA carboxylase carboxyl transferase subunit alpha: accA (BCE_3533), accA (BCE_4731); acetyl-CoA carboxylase carboxyl transferase subunit beta: accD (BCE_4732); acetyl-CoA carboxylase biotin carboxyl carrier protein: BCE_2550, accB (BCE_4258).
2) Malonyl-CoA => Malonyl-[acyl-carrier protein]. Malonyl-CoA + Acyl-carrier protein <=> CoA + Malonyl-[acyl-carrier protein] (R01626, EC 2.3.1.39). Catalysed by [acyl-carrier-protein] S-malonyltransferase: fabD (BCE_3894).
3) From the substrate of step 1: Acetyl-CoA => Acetyl-[acyl-carrier protein]. Reaction R01624. No gene is listed for this step.
4) Acetyl-[acyl-carrier protein] + Malonyl-[acyl-carrier protein] => Acetoacetyl-[acp]. Reaction R04355 (fabF), as in step 1 of module M00083.
Alternative to steps 3-4: Acetyl-CoA + Malonyl-[acyl-carrier protein] => Acetoacetyl-[acp]. Acetyl-CoA + Malonyl-[acyl-carrier protein] <=> Acetoacetyl-[acp] + CoA + CO2 (R10707, EC 2.3.1.180). Catalysed by 3-oxoacyl-[acyl-carrier-protein] synthase III: fabH (BCE_1293), BCE_1914.

[beta-Oxidation (module M00087, partly present)]
1) Palmitoyl-CoA => trans-Hexadec-2-enoyl-CoA. Reaction R01279. No gene is listed for this step.
2) trans-Hexadec-2-enoyl-CoA <=> (S)-3-Hydroxyhexadecanoyl-CoA. (S)-3-Hydroxyhexadecanoyl-CoA <=> trans-Hexadec-2-enoyl-CoA + H2O (R04738, EC 4.2.1.17). Catalysed by enoyl-CoA hydratase: BCE_4651.
3) (S)-3-Hydroxyhexadecanoyl-CoA <=> 3-Oxopalmitoyl-CoA. (S)-3-Hydroxyhexadecanoyl-CoA + NAD+ <=> 3-Oxopalmitoyl-CoA + NADH + H+ (R04737, EC 1.1.1.35). Catalysed by 3-hydroxyacyl-CoA dehydrogenase: BCE_5144.
4) 3-Oxopalmitoyl-CoA <=> Tetradecanoyl-CoA + Acetyl-CoA. Tetradecanoyl-CoA + Acetyl-CoA <=> CoA + 3-Oxopalmitoyl-CoA (R03991, EC 2.3.1.16). Catalysed by acetyl-CoA acyltransferase: BCE_5143.
5) Tetradecanoyl-CoA => trans-Tetradec-2-enoyl-CoA. Reaction R03990. No gene is listed for this step.
6) trans-Tetradec-2-enoyl-CoA <=> (S)-3-Hydroxytetradecanoyl-CoA. (S)-3-Hydroxytetradecanoyl-CoA <=> trans-Tetradec-2-enoyl-CoA + H2O (R04740, EC 4.2.1.17). Catalysed by enoyl-CoA hydratase: BCE_4651.
7) (S)-3-Hydroxytetradecanoyl-CoA <=> 3-Oxotetradecanoyl-CoA. (S)-3-Hydroxytetradecanoyl-CoA + NAD+ <=> 3-Oxotetradecanoyl-CoA + NADH (R04739, EC 1.1.1.35). Catalysed by 3-hydroxyacyl-CoA dehydrogenase: BCE_5144.
8) 3-Oxotetradecanoyl-CoA <=> Lauroyl-CoA + Acetyl-CoA. Lauroyl-CoA + Acetyl-CoA <=> CoA + 3-Oxotetradecanoyl-CoA (R03858, EC 2.3.1.16). Catalysed by acetyl-CoA acyltransferase: BCE_5143.
9) Lauroyl-CoA => 2-trans-Dodecenoyl-CoA. Reaction R03857. No gene is listed for this step.
10) 2-trans-Dodecenoyl-CoA <=> (S)-3-Hydroxydodecanoyl-CoA. (S)-3-Hydroxydodecanoyl-CoA <=> 2-trans-Dodecenoyl-CoA + H2O (R04170, EC 4.2.1.17). Catalysed by enoyl-CoA hydratase: BCE_4651.
11) (S)-3-Hydroxydodecanoyl-CoA <=> 3-Oxododecanoyl-CoA. (S)-3-Hydroxydodecanoyl-CoA + NAD+ <=> 3-Oxododecanoyl-CoA + NADH + H+ (R04741, EC 1.1.1.35). Catalysed by 3-hydroxyacyl-CoA dehydrogenase: BCE_5144.
12) 3-Oxododecanoyl-CoA <=> Decanoyl-CoA + Acetyl-CoA. Decanoyl-CoA + Acetyl-CoA <=> CoA + 3-Oxododecanoyl-CoA (R04742, EC 2.3.1.16). Catalysed by acetyl-CoA acyltransferase: BCE_5143.
13) Decanoyl-CoA => trans-Dec-2-enoyl-CoA. Reaction R04754. No gene is listed for this step.
14) trans-Dec-2-enoyl-CoA <=> (S)-Hydroxydecanoyl-CoA. (S)-Hydroxydecanoyl-CoA <=> trans-Dec-2-enoyl-CoA + H2O (R04744, EC 4.2.1.17). Catalysed by enoyl-CoA hydratase: BCE_4651.
15) (S)-Hydroxydecanoyl-CoA <=> 3-Oxodecanoyl-CoA. (S)-Hydroxydecanoyl-CoA + NAD+ <=> 3-Oxodecanoyl-CoA + NADH + H+ (R04743, EC 1.1.1.35). Catalysed by 3-hydroxyacyl-CoA dehydrogenase: BCE_5144.
16) 3-Oxodecanoyl-CoA <=> Octanoyl-CoA + Acetyl-CoA. Octanoyl-CoA + Acetyl-CoA <=> CoA + 3-Oxodecanoyl-CoA (R03778, EC 2.3.1.16). Catalysed by acetyl-CoA acyltransferase: BCE_5143.
17) Octanoyl-CoA => trans-Oct-2-enoyl-CoA. Reaction R03777. No gene is listed for this step.
18) trans-Oct-2-enoyl-CoA <=> (S)-3-Hydroxyoctanoyl-CoA. (S)-3-Hydroxyoctanoyl-CoA <=> trans-Oct-2-enoyl-CoA + H2O (R04746, EC 4.2.1.17). Catalysed by enoyl-CoA hydratase: BCE_4651.
19) (S)-3-Hydroxyoctanoyl-CoA <=> 3-Oxooctanoyl-CoA. (S)-3-Hydroxyoctanoyl-CoA + NAD+ <=> 3-Oxooctanoyl-CoA + NADH + H+ (R04745, EC 1.1.1.35). Catalysed by 3-hydroxyacyl-CoA dehydrogenase: BCE_5144.
20) 3-Oxooctanoyl-CoA <=> Hexanoyl-CoA + Acetyl-CoA. Hexanoyl-CoA + Acetyl-CoA <=> CoA + 3-Oxooctanoyl-CoA (R04747, EC 2.3.1.16). Catalysed by acetyl-CoA acyltransferase: BCE_5143.
21) Hexanoyl-CoA => trans-Hex-2-enoyl-CoA. Hexanoyl-CoA + FAD <=> trans-Hex-2-enoyl-CoA + FADH2 (R04751, EC 1.3.8.1). Catalysed by butyryl-CoA dehydrogenase: BCE_5472.
22) trans-Hex-2-enoyl-CoA <=> (S)-Hydroxyhexanoyl-CoA. Reaction R04749. No gene is listed for this step.
23) (S)-Hydroxyhexanoyl-CoA <=> 3-Oxohexanoyl-CoA. (S)-Hydroxyhexanoyl-CoA + NAD+ <=> 3-Oxohexanoyl-CoA + NADH + H+ (R04748, EC 1.1.1.35). Catalysed by 3-hydroxyacyl-CoA dehydrogenase: BCE_5144.
24) 3-Oxohexanoyl-CoA <=> Butanoyl-CoA + Acetyl-CoA. Acetyl-CoA + Butanoyl-CoA <=> CoA + 3-Oxohexanoyl-CoA (R01177, EC 2.3.1.16, 2.3.1.9). Catalysed by acetyl-CoA C-acetyltransferase: BCE_3646, BCE_4076, BCE_5475; acetyl-CoA acyltransferase: BCE_5143.
25) Butanoyl-CoA <=> Crotonoyl-CoA. Butanoyl-CoA + FAD <=> FADH2 + Crotonoyl-CoA (R01175, EC 1.3.8.1). Catalysed by butyryl-CoA dehydrogenase: BCE_5472.
26) Crotonoyl-CoA <=> (S)-3-Hydroxybutanoyl-CoA. (S)-3-Hydroxybutanoyl-CoA <=> Crotonoyl-CoA + H2O (R03026, EC 4.2.1.17). Catalysed by enoyl-CoA hydratase: BCE_4651.
27) (S)-3-Hydroxybutanoyl-CoA <=> Acetoacetyl-CoA. (S)-3-Hydroxybutanoyl-CoA + NAD+ <=> Acetoacetyl-CoA + NADH + H+ (R01975, EC 1.1.1.35). Catalysed by 3-hydroxyacyl-CoA dehydrogenase: BCE_5144.
28) Acetoacetyl-CoA <=> Acetyl-CoA. 2 Acetyl-CoA <=> CoA + Acetoacetyl-CoA (R00238, EC 2.3.1.16, 2.3.1.9). Catalysed by acetyl-CoA C-acetyltransferase: BCE_3646, BCE_4076, BCE_5475; acetyl-CoA acyltransferase: BCE_5143.

[Further reactions]
Hexadecanoic acid => Palmitoyl-CoA. ATP + Hexadecanoic acid + CoA <=> AMP + Palmitoyl-CoA + Diphosphate (R01280, EC 6.2.1.3). Catalysed by long-chain-fatty-acid---CoA ligase: BCE_1193, fadD (BCE_4653).
Hexadecanoyl-[acp] => 3-Oxostearoyl-[acp]. Hexadecanoyl-[acp] + Malonyl-[acyl-carrier protein] <=> 3-Oxostearoyl-[acp] + Acyl-carrier protein + CO2 (R07762, EC 2.3.1.179). Catalysed by 3-oxoacyl-[acyl-carrier-protein] synthase II: fabF.
3-Oxostearoyl-[acp] => (3R)-3-Hydroxyoctadecanoyl-[acyl-carrier protein]. 3-Oxostearoyl-[acp] + NADPH + H+ <=> (3R)-3-Hydroxyoctadecanoyl-[acyl-carrier protein] + NADP+ (R07763, EC 1.1.1.100). Catalysed by 3-oxoacyl-[acyl-carrier protein] reductase: BCE_0194, BCE_3355, BCE_3570, BCE_3820, fabG, BCE_4759.
(3R)-3-Hydroxyoctadecanoyl-[acyl-carrier protein] => (2E)-Octadecenoyl-[acp]. (3R)-3-Hydroxyoctadecanoyl-[acyl-carrier protein] <=> (2E)-Octadecenoyl-[acp] + H2O (R07764, EC 2.3.1.-, 4.2.1.-). Catalysed by 3-hydroxyacyl-[acyl-carrier-protein] dehydratase: BCE_2939, fabZ.
(2E)-Octadecenoyl-[acp] => Octadecanoyl-[acyl-carrier protein]. (2E)-Octadecenoyl-[acp] + NADH + H+ <=> Octadecanoyl-[acyl-carrier protein] + NAD+ (R07765, EC 1.3.1.9). Catalysed by enoyl-[acyl-carrier protein] reductase I: fabI.

[Modules complete in this genome]
beta-Oxidation, acyl-CoA synthesis (M00086)
Fatty acid biosynthesis, initiation (M00082)
Fatty acid biosynthesis, elongation (M00083)
